L-ascorbate biosynthesis VI (engineered pathway) in an organism or community that the file does not name
Subsystem of CFT073 (PaulineGHG/aucomana), a genome-scale metabolic model of an organism or community that the file does not name. It holds 4 reactions and 6 genes.

1. 2,5-diketo-D-gluconic acid reductase A (1.1.1.274-RXN)
   2-keto-D-gluconate + NADP+ ⇌ H+ + NADPH + 2,5-didehydro-D-gluconate  (cytosol)
   Genes: (c3746) or (c0244) or (c0414) or (c0417)

2. 2-dehydro-L-idonate:NADP+ 5-oxidoreductase (RXN0-7020)
   NADPH + 2,5-didehydro-D-gluconate + H+ → NADP+ + 2-keto-L-gulonate  (cytosol)
   Genes: (c3746) or (c0244)

3. D-Glucono-1,5-lactone lactonohydrolase (GLUCONOLACT-RXN)
   D-glucono-1,5-lactone + H2O → H+ + D-gluconate  (cytosol)

4. Glucose dehydrogenase (RXN0-6373)
   a ubiquinone [cytosol] + D-glucopyranose [extracellular] → an ubiquinol [cytosol] + D-glucono-1,5-lactone [extracellular]
   Genes: (c0922) or (c0153)

Genes: c3746, c0244, c0414, c0417, c0922, c0153